Transport [erm, gm] in Saccharomyces cerevisiae S288C
Subsystem of Model Exported from COBRA Toolbox (hongzhonglu/yeast_GEM_multi_omics_analysis), a genome-scale metabolic model of Saccharomyces cerevisiae S288C. It holds 32 reactions and 1 gene.

- diglyceride (1-16:0, 2-16:1) (s_2967) <=> diglyceride (1-16:0, 2-16:1) (s_2996) in the cytoplasm. diglyceride (1-16:0, 2-16:1) transport, ER membrane-Golgi membrane, no gene assigned.
- diglyceride (1-16:1, 2-16:1) (s_2969) <=> diglyceride (1-16:1, 2-16:1) (s_3000) in the cytoplasm. diglyceride (1-16:1, 2-16:1) transport, ER membrane-Golgi membrane, no gene assigned.
- diglyceride (1-18:0, 2-16:1) (s_2971) <=> diglyceride (1-18:0, 2-16:1) (s_3004) in the cytoplasm. diglyceride (1-18:0, 2-16:1) transport, ER membrane-Golgi membrane, no gene assigned.
- diglyceride (1-18:1, 2-16:1) (s_2973) <=> diglyceride (1-18:1, 2-16:1) (s_3008) in the cytoplasm. diglyceride (1-18:1, 2-16:1) transport, ER membrane-Golgi membrane, no gene assigned.
- diglyceride (1-16:0, 2-18:1) (s_2968) <=> diglyceride (1-16:0, 2-18:1) (s_2998) in the cytoplasm. diglyceride (1-16:0, 2-18:1) transport, ER membrane-Golgi membrane, no gene assigned.
- diglyceride (1-16:1, 2-18:1) (s_2970) <=> diglyceride (1-16:1, 2-18:1) (s_3002) in the cytoplasm. diglyceride (1-16:1, 2-18:1) transport, ER membrane-Golgi membrane, no gene assigned.
- diglyceride (1-18:0, 2-18:1) (s_2972) <=> diglyceride (1-18:0, 2-18:1) (s_3006) in the cytoplasm. diglyceride (1-18:0, 2-18:1) transport, ER membrane-Golgi membrane, no gene assigned.
- diglyceride (1-18:1, 2-18:1) (s_2974) <=> diglyceride (1-18:1, 2-18:1) (s_3010) in the cytoplasm. diglyceride (1-18:1, 2-18:1) transport, ER membrane-Golgi membrane, no gene assigned.
- phosphatidate (1-16:0, 2-16:1) (s_2954) <=> phosphatidate (1-16:0, 2-16:1) (s_2993) in the cytoplasm. phosphatidate (1-16:0, 2-16:1) transport, ER membrane-Golgi membrane, no gene assigned.
- phosphatidate (1-16:1, 2-16:1) (s_2956) <=> phosphatidate (1-16:1, 2-16:1) (s_2999) in the cytoplasm. phosphatidate (1-16:1, 2-16:1) transport, ER membrane-Golgi membrane, no gene assigned.
- phosphatidate (1-18:0, 2-16:1) (s_2958) <=> phosphatidate (1-18:0, 2-16:1) (s_3003) in the cytoplasm. phosphatidate (1-18:0, 2-16:1) transport, ER membrane-Golgi membrane, no gene assigned.
- phosphatidate (1-18:1, 2-16:1) (s_2960) <=> phosphatidate (1-18:1, 2-16:1) (s_3007) in the cytoplasm. phosphatidate (1-18:1, 2-16:1) transport, ER membrane-Golgi membrane, no gene assigned.
- phosphatidate (1-16:0, 2-18:1) (s_2955) <=> phosphatidate (1-16:0, 2-18:1) (s_2997) in the cytoplasm. phosphatidate (1-16:0, 2-18:1) transport, ER membrane-Golgi membrane, no gene assigned.
- phosphatidate (1-16:1, 2-18:1) (s_2957) <=> phosphatidate (1-16:1, 2-18:1) (s_3001) in the cytoplasm. phosphatidate (1-16:1, 2-18:1) transport, ER membrane-Golgi membrane, no gene assigned.
- phosphatidate (1-18:0, 2-18:1) (s_2959) <=> phosphatidate (1-18:0, 2-18:1) (s_3005) in the cytoplasm. phosphatidate (1-18:0, 2-18:1) transport, ER membrane-Golgi membrane, no gene assigned.
- phosphatidate (1-18:1, 2-18:1) (s_2961) <=> phosphatidate (1-18:1, 2-18:1) (s_3009) in the cytoplasm. phosphatidate (1-18:1, 2-18:1) transport, ER membrane-Golgi membrane, no gene assigned.
- 1-phosphatidyl-1D-myo-inositol (1-16:0, 2-16:1) (s_3118) <=> 1-phosphatidyl-1D-myo-inositol (1-16:0, 2-16:1) (s_3358) in the cytoplasm. 1-phosphatidyl-1D-myo-inositol (1-16:0, 2-16:1) transport, ER membrane-Golgi membrane, no gene assigned.
- 1-phosphatidyl-1D-myo-inositol (1-16:1, 2-16:1) (s_3119) <=> 1-phosphatidyl-1D-myo-inositol (1-16:1, 2-16:1) (s_3362) in the cytoplasm. 1-phosphatidyl-1D-myo-inositol (1-16:1, 2-16:1) transport, ER membrane-Golgi membrane, no gene assigned.
- 1-phosphatidyl-1D-myo-inositol (1-18:0, 2-16:1) (s_3120) <=> 1-phosphatidyl-1D-myo-inositol (1-18:0, 2-16:1) (s_3364) in the cytoplasm. 1-phosphatidyl-1D-myo-inositol (1-18:0, 2-16:1) transport, ER membrane-Golgi membrane, no gene assigned.
- 1-phosphatidyl-1D-myo-inositol (1-18:1, 2-16:1) (s_3121) <=> 1-phosphatidyl-1D-myo-inositol (1-18:1, 2-16:1) (s_3366) in the cytoplasm. 1-phosphatidyl-1D-myo-inositol (1-18:1, 2-16:1) transport, ER membrane-Golgi membrane, no gene assigned.
- 1-phosphatidyl-1D-myo-inositol (1-16:0, 2-18:1) (s_3122) <=> 1-phosphatidyl-1D-myo-inositol (1-16:0, 2-18:1) (s_3368) in the cytoplasm. 1-phosphatidyl-1D-myo-inositol (1-16:0, 2-18:1) transport, ER membrane-Golgi membrane, no gene assigned.
- 1-phosphatidyl-1D-myo-inositol (1-16:1, 2-18:1) (s_3123) <=> 1-phosphatidyl-1D-myo-inositol (1-16:1, 2-18:1) (s_3370) in the cytoplasm. 1-phosphatidyl-1D-myo-inositol (1-16:1, 2-18:1) transport, ER membrane-Golgi membrane, no gene assigned.
- 1-phosphatidyl-1D-myo-inositol (1-18:0, 2-18:1) (s_3124) <=> 1-phosphatidyl-1D-myo-inositol (1-18:0, 2-18:1) (s_3372) in the cytoplasm. 1-phosphatidyl-1D-myo-inositol (1-18:0, 2-18:1) transport, ER membrane-Golgi membrane, no gene assigned.
- 1-phosphatidyl-1D-myo-inositol (1-18:1, 2-18:1) (s_3125) <=> 1-phosphatidyl-1D-myo-inositol (1-18:1, 2-18:1) (s_3374) in the cytoplasm. 1-phosphatidyl-1D-myo-inositol (1-18:1, 2-18:1) transport, ER membrane-Golgi membrane, no gene assigned.
- phosphatidylethanolamine (1-16:0, 2-16:1) (s_3148) <=> phosphatidylethanolamine (1-16:0, 2-16:1) (s_3181) in the cytoplasm. phosphatidylethanolamine (1-16:0, 2-16:1) transport, Golgi membrane-ER membrane, encoded by DRS2 [YAL026C].
- phosphatidylethanolamine (1-16:1, 2-16:1) (s_3150) <=> phosphatidylethanolamine (1-16:1, 2-16:1) (s_3185) in the cytoplasm. phosphatidylethanolamine (1-16:1, 2-16:1) transport, Golgi membrane-ER membrane, encoded by DRS2 [YAL026C].
- phosphatidylethanolamine (1-18:0, 2-16:1) (s_3152) <=> phosphatidylethanolamine (1-18:0, 2-16:1) (s_3187) in the cytoplasm. phosphatidylethanolamine (1-18:0, 2-16:1) transport, Golgi membrane-ER membrane, encoded by DRS2 [YAL026C].
- phosphatidylethanolamine (1-18:1, 2-16:1) (s_3154) <=> phosphatidylethanolamine (1-18:1, 2-16:1) (s_3189) in the cytoplasm. phosphatidylethanolamine (1-18:1, 2-16:1) transport, Golgi membrane-ER membrane, encoded by DRS2 [YAL026C].
- phosphatidylethanolamine (1-16:0, 2-18:1) (s_3156) <=> phosphatidylethanolamine (1-16:0, 2-18:1) (s_3191) in the cytoplasm. phosphatidylethanolamine (1-16:0, 2-18:1) transport, Golgi membrane-ER membrane, encoded by DRS2 [YAL026C].
- phosphatidylethanolamine (1-16:1, 2-18:1) (s_3158) <=> phosphatidylethanolamine (1-16:1, 2-18:1) (s_3193) in the cytoplasm. phosphatidylethanolamine (1-16:1, 2-18:1) transport, Golgi membrane-ER membrane, encoded by DRS2 [YAL026C].
- phosphatidylethanolamine (1-18:0, 2-18:1) (s_3160) <=> phosphatidylethanolamine (1-18:0, 2-18:1) (s_3195) in the cytoplasm. phosphatidylethanolamine (1-18:0, 2-18:1) transport, Golgi membrane-ER membrane, encoded by DRS2 [YAL026C].
- phosphatidylethanolamine (1-18:1, 2-18:1) (s_3162) <=> phosphatidylethanolamine (1-18:1, 2-18:1) (s_3197) in the cytoplasm. phosphatidylethanolamine (1-18:1, 2-18:1) transport, Golgi membrane-ER membrane, encoded by DRS2 [YAL026C].